Selenocompound metabolism in Francisella tularensis
Subsystem of 263.91 (emmamglass/Bacterial_Pathogens_GENRE_Database), a genome-scale metabolic model of Francisella tularensis. It holds 6 reactions and 19 genes.
The model file names no subsystems; reactions are grouped by the subsystem or pathway that their identifiers have in BiGG, VMH, KEGG or MetaCyc, so a group may be only a fragment of its pathway.
Gene identifiers with a prefix, such as arn:CGK93_17580, appear to be sequence matches in KEGG and can belong to other species.

- Selenate + ATP ⇌ Adenylylselenate + PPi in the cytosol. ATP:selenate adenylyltransferase (EC 2.7.7.4), encoded by arn:CGK93_17580 or brk:CWS35_01960 or gbm:Gbem_1629 or ftl:FTL_1035 or bja:bll1475 or pmob:HG718_01310 or hna:Hneap_1498 or ftl:FTL_1034.
- Selenocysteine + AH2 ⇌ A + L-Alanine + Selenide in the cytosol. CHLREDRAFT_179884 aminotransferase-like protein [SP:A8JGE3_CHLRE] (EC 4.4.1.16), encoded by rhj:HZY79_11435 or rvi:RVIR1_05940 or ftu:FTT_0578 or alv:Alvin_1507.
- Selenide + H2O + ATP ⇌ Selenophosphate + Phosphate + AMP + H+ in the cytosol. Selenide,Water Dikinase (EC 2.7.9.3), encoded by mic:Mic7113_5871 or metu:GNH96_04815.
- Selenite + 3 NADPH + 4 H+ ⇌ 3 H2O + 3 NADP + Selenide in the cytosol. Hydrogen selenide:NADP+ oxidoreductase (EC 1.8.1.-, 1.8.1.9), encoded by cthm:CFE_1006 or ftl:FTL_1571 or haly:HYG82_07210 or mkn:MKAN_27165.
- Methylselenic acid + 2 NADPH + 3 H+ ⇌ Methaneselenol + 2 H2O + 2 NADP in the cytosol. methaneselenol:NADP+ oxidoreductase (EC 1.8.1.9), encoded by cthm:CFE_1006 or ftl:FTL_1571 or haly:HYG82_07210 or mkn:MKAN_27165.
- ATP + 2 H+ + Selenomethionine + tRNA(Met) ⇌ Selenomethionyl-tRNA(Met) + PPi + AMP in the cytosol. Selenomethionine:tRNAMet ligase (AMP-forming) (EC 6.1.1.10), encoded by fta:FTA_0468.

Genes: arn:CGK93_17580, brk:CWS35_01960, gbm:Gbem_1629, ftl:FTL_1035, bja:bll1475, pmob:HG718_01310, hna:Hneap_1498, ftl:FTL_1034, mic:Mic7113_5871, metu:GNH96_04815, rhj:HZY79_11435, rvi:RVIR1_05940, ftu:FTT_0578, alv:Alvin_1507, cthm:CFE_1006, ftl:FTL_1571, haly:HYG82_07210, mkn:MKAN_27165, fta:FTA_0468